Purine metabolism in Clostridium kluyveri (strain NBRC 12016)
Subsystem of Path2Models BMID000000141050, a genome-scale metabolic model of Clostridium kluyveri (strain NBRC 12016). It holds 91 reactions and 81 genes.
The model assigns no subsystems; reactions are grouped by the KEGG pathway of their KEGG reaction, so a group may be only a fragment of its pathway. Arrows are two-way because the pipeline did not curate directions.

reaction | equation | compartment | EC | gene rule | PMID
MNXR4545_i: ATP:pyruvate 2-O-phosphotransferase | pyruvate + ATP <=> H(+) + ADP + phosphoenolpyruvate | intracellular | 2.7.1.40 | CKR_3137 or CKR_1510 or CKR_0052 or CKR_1538 or CKR_3312 or MetaCyc_GJNQ_3203_MONOMER | -
MNXR59149_i: GTP:pyruvate 2-O-phosphotransferase | H(+) + pyruvate + GTP <=> H(+) + GDP(2-) + phosphoenolpyruvate | intracellular | 2.7.1.40 | CKR_3137 or CKR_1510 | -
MNXR54990_i: IMP:L-aspartate ligase (GDP-forming) | H(+) + IMP(2-) + L-aspartate(1-) + GTP <=> 2 H(+) + GDP(2-) + N(6)-(1,2-dicarboxylatoethyl)-AMP(4-) + phosphate | intracellular | 6.3.4.4 | CKR_0070 or MetaCyc_GJNQ_80_MONOMER | -
MNXR514_i: N6-(1,2-dicarboxyethyl)AMP AMP-lyase (fumarate-forming) | AMP + fumarate(2-) <=> N(6)-(1,2-dicarboxylatoethyl)-AMP(4-) | intracellular | 4.3.2.2 | CKR_1349 or MetaCyc_GJNQ_1394_MONOMER | -
MNXR55568_i: ATP:GMP phosphotransferase | H(+) + GMP(3-) + ATP <=> GDP(2-) + ADP | intracellular | 2.7.4.8 | CKR_1261 or CKR_2529 or MetaCyc_GJNQ_1306_MONOMER | -
MNXR59154_i: polyribonucleotide:phosphate guanylyltransferase | A 3'-phosphopolynucleotide + phosphate <=> GDP(2-) + A 3'-phosphopolynucleotide | intracellular | 2.7.7.8 | CKR_1332 | -
MNXR59152_i: polyribonucleotide:phosphate adenylyltransferase | A 3'-phosphopolynucleotide + phosphate <=> A 3'-phosphopolynucleotide + ADP | intracellular | 2.7.7.8 | CKR_1332 | -
MNXR59150_i: ATP:polynucleotide adenylyltransferase | ATP + A 3'-phosphopolynucleotide <=> diphosphate(3-) + A 3'-phosphopolynucleotide | intracellular | 2.7.7.19, 2.7.7.48, 2.7.7.6 | CKR_0175 or CKR_0176 or CKR_0211 or CKR_1262 | -
MNXR59156_i: GTP:RNA guanylyltransferase (DNA-directed) | A 3'-phosphopolynucleotide + GTP <=> diphosphate(3-) + A 3'-phosphopolynucleotide | intracellular | 2.7.7.48, 2.7.7.6 | CKR_0175 or CKR_0176 or CKR_0211 or CKR_1262 | -
MNXR55597_i: 5-phosphoribosylamine:diphosphate phospho-alpha-D-ribosyltransferase (glutamate-amidating) | H2O + L-glutamine zwitterion + 5-phosphoribosyl diphosphate <=> diphosphate(3-) + 5-phosphonato-D-ribosylaminium(1-) + L-glutamate | intracellular | 2.4.2.14 | CKR_2383 or MetaCyc_GJNQ_2428_MONOMER | -
MNXR32727_i: Xanthosine-5'-phosphate:L-glutamine amido-ligase (AMP-forming) | H2O + 5'-xanthylate(2-) + ATP + L-glutamine zwitterion <=> 2 H(+) + diphosphate(3-) + GMP(3-) + AMP + L-glutamate | intracellular | 6.3.4.1, 6.3.5.2 | CKR_0411 or MetaCyc_GJNQ_444_MONOMER or MetaCyc_GJNQ_2174_MONOMER | -
MNXR55855_i: 5'-Phosphoribosylformylglycinamide:L-glutamine amido-ligase (ADP-forming) | H2O + ATP + L-glutamine zwitterion + N(2)-formyl-N(1)-(5-phospho-D-ribosyl)glycinamide(2-) <=> H(+) + 2-(Formamido)-N1-(5-prime-phosphoribosyl)acetamidine + ADP + L-glutamate + phosphate | intracellular | 6.3.5.3 | CKR_1182 or MetaCyc_GJNQ_1227_MONOMER | -
MNXR55853_i: 2-(Formamido)-N1-(5-phosphoribosyl)acetamidine cyclo-ligase (ADP-forming) | H(+) + ATP + 2-(Formamido)-N1-(5-prime-phosphoribosyl)acetamidine <=> H(+) + 5-amino-1-(5-phosphonato-D-ribosyl)imidazol-3-ium + ADP + phosphate | intracellular | 6.3.3.1 | CKR_2382 or MetaCyc_GJNQ_2427_MONOMER | -
MNXR590_i: 5-amino-1-(5-phospho-D-ribosyl)imidazole:carbon-dioxide ligase (ADP-forming) | 2 H(+) + 5-carboxylatoamino-1-(5-O-phosphonato-D-ribosyl)imidazole(3-) + ADP + phosphate <=> ATP + 5-amino-1-(5-phosphonato-D-ribosyl)imidazol-3-ium + bicarbonate | intracellular | 6.3.4.18 | - | -
MNXR592_i: 1-(5-phospho-D-ribosyl)-5-amino-4-imidazolecarboxylate carboxy-lyase | 2 H(+) + 5-amino-1-(5-phosphonato-D-ribosyl)imidazole-4-carboxylate <=> CO(2) + 5-amino-1-(5-phosphonato-D-ribosyl)imidazol-3-ium | intracellular | 4.1.1.21 | MetaCyc_GJNQ_2429_MONOMER | -
MNXR56368_i: R04732 | H(+) + CO(2) + 4-aminoimidazole <=> H(+) + 5-Amino-4-imidazole carboxylate | intracellular | 4.1.1.- | - | -
MNXR56136_i: R04857 | H(+) + H(+) + H2O + 4-ureido-5-imidazole carboxylate <=> CO(2) + NH4(+) + 5-Amino-4-imidazole carboxylate | intracellular | 3.5.3.- | - | -
MNXR56553_i: allantoate amidinohydrolase (decarboxylating) | 2 H(+) + H2O + allantoate <=> CO(2) + NH4(+) + (S)-2-ureidoglycine | intracellular | 3.5.3.9 | MetaCyc_GJNQ_2164_MONOMER | -
MNXR59879_i: Ureidoglycine aminohydrolase | H2O + (S)-2-ureidoglycine <=> NH4(+) + (-)-ureidoglycolate | intracellular | 3.5.3.-, 3.5.3.9 | - | -
MNXR1403_i: Deoxyadenosine aminohydrolase | H(+) + H2O + 2'-deoxyadenosine <=> NH4(+) + 2'-deoxyinosine | intracellular | 3.5.4.17, 3.5.4.4 | CKR_0749 or MetaCyc_GJNQ_783_MONOMER | -
MNXR4527_i: Deoxyinosine:orthophosphate ribosyltransferase | hypoxanthine + 2-deoxy-alpha-D-ribose 1-phosphate(2-) <=> phosphate + 2'-deoxyinosine | intracellular | 2.4.2.1, 2.4.2.4 | CKR_1495 | -
MNXR466_i: Adenosine aminohydrolase | H(+) + H2O + adenosine <=> NH4(+) + inosine | intracellular | 3.5.4.4 | CKR_0749 or MetaCyc_GJNQ_783_MONOMER | -
MNXR3873_i: Inosine 5'-monophosphate phosphohydrolase | inosine + phosphate <=> IMP(2-) + H2O | intracellular | 3.1.3.1, 3.1.3.31, 3.1.3.5 | CKR_0901 | -
MNXR3100_i: IMP:NAD+ oxidoreductase | H(+) + NADH(2-) + 5'-xanthylate(2-) <=> IMP(2-) + H2O + NAD(+) | intracellular | 1.1.1.205 | CKR_0410 or MetaCyc_GJNQ_443_MONOMER | -
MNXR55640_i: IMP:diphosphate phospho-D-ribosyltransferase | hypoxanthine + 5-phosphoribosyl diphosphate <=> diphosphate(3-) + IMP(2-) | intracellular | 2.4.2.8 | CKR_0140 | -
MNXR3904_i: Inosine 5'-triphosphate pyrophosphohydrolase | H2O + ITP(3-) <=> H(+) + diphosphate(3-) + IMP(2-) | intracellular | 3.6.1.-, 3.6.1.19, 3.6.1.8 | CKR_3053 | -
MNXR3099_i: IMP 1,2-hydrolase (decyclizing) | IMP(2-) + H2O <=> 5-formamido-1-(5-phospho-D-ribosyl)imidazole-4-carboxamide(2-) | intracellular | 2.1.2.3, 3.5.4.10 | CKR_2380 or MetaCyc_GJNQ_2425_MONOMER | -
MNXR588_i: 10-Formyltetrahydrofolate:5'-phosphoribosyl-5-amino-4-imidazolecarboxamide formyltransferase | 10-formyltetrahydrofolate(2-) + 5-amino-1-(5-phospho-D-ribosyl)imidazole-4-carboxamide(2-) <=> 5-formamido-1-(5-phospho-D-ribosyl)imidazole-4-carboxamide(2-) + (6S)-5,6,7,8-tetrahydrofolate | intracellular | 2.1.2.3 | CKR_2380 or CKR_0385 or CKR_2381 or MetaCyc_GJNQ_2425_MONOMER | -
MNXR589_i: 5-formaminoimidazole-4-carboxamide-1-beta-D-ribofuranosyl 5'-monophosphate synthetase | ATP + 5-amino-1-(5-phospho-D-ribosyl)imidazole-4-carboxamide(2-) + formate <=> 5-formamido-1-(5-phospho-D-ribosyl)imidazole-4-carboxamide(2-) + ADP + phosphate | intracellular | 6.3.4.- | CKR_2380 | -
MNXR2551_i: 10-Formyltetrahydrofolate:5'-phosphoribosylglycinamide formyltransferase | H(+) + N(2)-formyl-N(1)-(5-phospho-D-ribosyl)glycinamide(2-) + (6S)-5,6,7,8-tetrahydrofolate <=> 10-formyltetrahydrofolate(2-) + N(1)-(5-phospho-D-ribosyl)glycinamide(1-) | intracellular | 2.1.2.2 | CKR_2381 or CKR_0385 or CKR_2380 or MetaCyc_GJNQ_2426_MONOMER | -
MNXR4421_i: 5-Phospho-D-ribosylamine:glycine ligase (ADP-forming) | H(+) + N(1)-(5-phospho-D-ribosyl)glycinamide(1-) + ADP + phosphate <=> glycine + ATP + 5-phosphonato-D-ribosylaminium(1-) | intracellular | 6.3.4.13 | CKR_2379 or MetaCyc_GJNQ_2424_MONOMER | -
MNXR6198_i: 5-Formiminotetrahydrofolate:glycine N-formiminotransferase | glycine + 5-formimidoyltetrahydrofolate(2-) <=> N-formimidoylglycine zwitterion + (6S)-5,6,7,8-tetrahydrofolate | intracellular | 2.1.2.4 | - | -
MNXR56494_i: 5'-Inosinate phosphoribohydrolase | hypoxanthine + D-ribose 5-phosphate <=> IMP(2-) + H2O | intracellular | 3.2.2.12 | CKR_0140 | -
MNXR485_i: ATP diphosphate-lyase (cyclizing; 3',5'-cyclic-AMP-forming) | ATP <=> diphosphate(3-) + 3',5'-cyclic AMP(1-) | intracellular | 4.6.1.1 | CKR_3179 | -
MNXR14582_i: Deoxyadenosine 5'-triphosphate:DNA deoxynucleotidyltransferase (DNA-directed) | diphosphate(3-) + DNA <=> dATP + DNA | intracellular | 2.7.7.7 | CKR_0002 or CKR_0594 or CKR_0806 or CKR_1321 or CKR_3139 or CKR_3354 or CKR_3380 or CKR_P20 | -
MNXR4645_i: 2'-Deoxyadenosine 5'-triphosphate:oxydized-thioredoxin 2'-oxidoreductase | thioredoxin + ATP <=> thioredoxin disulfide + H2O + dATP | intracellular | 1.17.4.2 | CKR_3320 | -
MNXR55765_i: ATP:dADP phosphotransferase | ATP + dADP <=> dATP + ADP | intracellular | 2.7.4.6 | CKR_1510 or CKR_3137 or MetaCyc_GJNQ_1555_MONOMER | -
MNXR59224_i: dATP:pyruvate 2-O-phosphotransferase | pyruvate + dATP <=> H(+) + dADP + phosphoenolpyruvate | intracellular | 2.7.1.40 | CKR_3137 or CKR_1510 | -
MNXR55198_i: ATP:dAMP phosphotransferase | dADP + ADP <=> ATP + dAMP | intracellular | 2.7.4.11, 2.7.4.3 | CKR_0204 | -
MNXR3879_i: 2'-Deoxyadenosine 5'-monophosphate phosphohydrolase | H2O + dAMP <=> 2'-deoxyadenosine + phosphate | intracellular | 3.1.3.5 | CKR_0901 | -
MNXR4523_i: Deoxyadenosine:orthophosphate ribosyltransferase | adenine + 2-deoxy-alpha-D-ribose 1-phosphate(2-) <=> 2'-deoxyadenosine + phosphate | intracellular | 2.4.2.1, 2.4.2.4 | CKR_1495 | -
MNXR1405_i: ATP:deoxyadenosine 5'-phosphotransferase | H(+) + dAMP + ADP <=> ATP + 2'-deoxyadenosine | intracellular | 2.7.1.74, 2.7.1.76 | CKR_0901 | -
MNXR55886_i: 2'-Deoxyadenosine 5'-diphosphate:oxidized-thioredoxin 2'-oxidoreductase | thioredoxin + ADP <=> thioredoxin disulfide + H2O + dADP | intracellular | 1.17.4.1 | - | -
MNXR4647_i: 2'-Deoxyguanosine 5'-triphosphate:oxydized-thioredoxin 2'-oxidoreductase | thioredoxin + GTP <=> thioredoxin disulfide + H2O + dGTP(3-) | intracellular | 1.17.4.2 | CKR_3320 | -
MNXR55762_i: ATP:dGDP phosphotransferase | H(+) + ATP + dGDP <=> dGTP(3-) + ADP | intracellular | 2.7.4.6 | CKR_1510 or CKR_3137 or MetaCyc_GJNQ_1555_MONOMER | -
MNXR14583_i: Deoxyguanosine 5'-triphosphate:DNA deoxynucleotidyltransferase (DNA-directed) | diphosphate(3-) + DNA <=> dGTP(3-) + DNA | intracellular | 2.7.7.7 | CKR_0002 or CKR_0594 or CKR_0806 or CKR_1321 or CKR_3139 or CKR_3354 or CKR_3380 or CKR_P20 | -
MNXR3905_i: dGTP triphosphohydrolase | H2O + dGTP(3-) <=> H(+) + triphosphate(4-) + 2'-deoxyguanosine | intracellular | 3.1.5.1 | CKR_0853 | -
MNXR4525_i: Deoxyguanosine:orthophosphate ribosyltransferase | guanine + 2-deoxy-alpha-D-ribose 1-phosphate(2-) <=> 2'-deoxyguanosine + phosphate | intracellular | 2.4.2.1, 2.4.2.4 | CKR_1495 | -
MNXR3881_i: 2'-Deoxyguanosine 5'-monophosphate phosphohydrolase | H2O + dGMP(2-) <=> 2'-deoxyguanosine + phosphate | intracellular | 3.1.3.2, 3.1.3.31, 3.1.3.5, 3.1.3.6, 3.6.1.11 | CKR_0901 | -
MNXR1527_i: ATP:deoxyguanosine 5'-phosphotransferase | H(+) + dGMP(2-) + ADP <=> ATP + 2'-deoxyguanosine | intracellular | 2.7.1.113, 2.7.1.74 | CKR_0901 | -
MNXR3894_i: 2'-Deoxyguanosine 5'-triphosphate diphosphohydrolase | H2O + dGTP(3-) <=> H(+) + diphosphate(3-) + dGMP(2-) | intracellular | 3.5.4.25, 3.6.1.-, 3.6.1.19, 3.6.1.23, 3.6.1.55, 3.6.1.56 | CKR_3053 | -
MNXR55214_i: ATP:dGMP phosphotransferase | dGDP + ADP <=> ATP + dGMP(2-) | intracellular | 2.7.4.12, 2.7.4.8 | CKR_1261 or CKR_2529 | -
MNXR54984_i: AMP:diphosphate phospho-D-ribosyltransferase | adenine + 5-phosphoribosyl diphosphate <=> diphosphate(3-) + AMP | intracellular | 2.4.2.7, 2.4.2.8 | CKR_2772 or MetaCyc_GJNQ_2821_MONOMER | -
MNXR2788_i: Xanthosine-5'-phosphate:ammonia ligase (AMP-forming) | 2 H(+) + diphosphate(3-) + GMP(3-) + AMP <=> NH4(+) + 5'-xanthylate(2-) + ATP | intracellular | 6.3.4.1, 6.3.5.2 | CKR_0411 or MetaCyc_GJNQ_444_MONOMER | -
MNXR2844_i: Guanine aminohydrolase | H(+) + H2O + guanine <=> NH4(+) + 9H-xanthine | intracellular | 3.5.4.3 | - | -
MNXR4528_i: Xanthosine:orthophosphate ribosyltransferase | 9H-xanthine + alpha-D-ribose 1-phosphate(2-) <=> xanthosine + phosphate | intracellular | 2.4.2.-, 2.4.2.1 | CKR_1495 | -
MNXR3872_i: Xanthosine 5'-phosphate phosphohydrolase | H2O + 5'-xanthylate(2-) <=> xanthosine + phosphate | intracellular | 3.1.3.5 | CKR_0901 | -
MNXR56050_i: XMP:pyrophosphate phosphoribosyltransferase | 9H-xanthine + 5-phosphoribosyl diphosphate <=> diphosphate(3-) + 5'-xanthylate(2-) | intracellular | 2.4.2.22, 2.4.2.8 | CKR_0140 | -
MNXR55611_i: GMP:diphosphate 5-phospho-alpha-D-ribosyltransferase | guanine + 5-phosphoribosyl diphosphate <=> diphosphate(3-) + GMP(3-) | intracellular | 2.4.2.22, 2.4.2.7, 2.4.2.8 | CKR_0140 or CKR_2772 | -
MNXR3882_i: Guanosine 5'-monophosphate phosphohydrolase | guanosine + phosphate <=> GMP(3-) + H2O | intracellular | 3.1.3.1, 3.1.3.2, 3.1.3.25, 3.1.3.31, 3.1.3.5, 3.1.3.6, 3.6.1.11 | CKR_0901 | -
MNXR3897_i: GTP diphosphohydrolase (diphosphate-forming) | H2O + GTP <=> H(+) + diphosphate(3-) + GMP(3-) | intracellular | 3.5.4.25, 3.6.1.19, 3.6.1.55, 3.6.1.8, 3.6.1.9 | CKR_3053 | -
MNXR4764_i: ATP:sulfate adenylyltransferase | H(+) + ATP + sulfate <=> diphosphate(3-) + adenosine 5'-phosphosulfate | intracellular | 2.7.7.4 | CKR_1667 or CKR_1668 or MetaCyc_GJNQ_1713_MONOMER | -
MNXR513_i: ATP:adenylylsulfate 3'-phosphotransferase | H(+) + 3'-phosphoadenosine-5'-phosphosulfate + ADP <=> adenosine 5'-phosphosulfate + ATP | intracellular | 2.7.1.25 | CKR_1667 or CKR_1671 or MetaCyc_GJNQ_1712_MONOMER | -
MNXR3896_i: XTP pyrophosphohydrolase | H(+) + diphosphate(3-) + 5'-xanthylate(2-) <=> XTP(3-) + H2O | intracellular | 3.6.1.-, 3.6.1.19 | CKR_3053 | -
MNXR55792_i: 2'-Deoxyinosine-5'-triphosphate pyrophosphohydrolase | dITP + H2O <=> H(+) + diphosphate(3-) + dIMP | intracellular | 3.6.1.-, 3.6.1.19 | CKR_3053 | -
MNXR2843_i: GTP diphosphate-lyase (cyclizing; 3',5'-cyclic-GMP-forming) | diphosphate(3-) + 3',5'-cyclic GMP(1-) <=> GTP | intracellular | 4.6.1.1, 4.6.1.2 | CKR_3179 | -
MNXR54985_i: 1-(5'-Phosphoribosyl)-5-amino-4-imidazolecarboxamide:pyrophosphate phosphoribosyltransferase | 5-phosphoribosyl diphosphate + 5-amino-4-imidazolecarboxyamide <=> diphosphate(3-) + 5-amino-1-(5-phospho-D-ribosyl)imidazole-4-carboxamide(2-) | intracellular | 2.4.2.7 | CKR_2772 | -
MNXR515_i: 1-(5'-Phosphoribosyl)-5-amino-4-(N-succinocarboxamide)-imidazole AMP-lyase | (2S)-2-[5-amino-1-(5-O-phosphonato-beta-D-ribosyl)imidazole-4-carboxamido]succinate <=> 5-amino-1-(5-phospho-D-ribosyl)imidazole-4-carboxamide(2-) + fumarate(2-) | intracellular | 4.3.2.2 | CKR_1349 or MetaCyc_GJNQ_1394_MONOMER | -
MNXR56288_i: R02141 | H(+) + 4-ureido-5-imidazole carboxylate <=> 9H-xanthine + H2O | intracellular | 3.5.2.- | - | -
MNXR59293_i: dGTP:pyruvate 2-O-phosphotransferase | pyruvate + dGTP(3-) <=> H(+) + dGDP + phosphoenolpyruvate | intracellular | 2.7.1.40 | CKR_3137 or CKR_1510 | -
MNXR55888_i: 2'-Deoxyguanosine 5'-diphosphate:oxidized-thioredoxin 2'-oxidoreductase | thioredoxin + GDP(2-) <=> thioredoxin disulfide + H2O + dGDP | intracellular | 1.17.4.1 | - | -
MNXR4526_i: inosine:phosphate alpha-D-ribosyltransferase | hypoxanthine + alpha-D-ribose 1-phosphate(2-) <=> inosine + phosphate | intracellular | 2.4.2.1, 2.4.2.15, 2.4.2.44 | CKR_1495 | -
MNXR55757_i: ATP:GDP phosphotransferase | H(+) + GTP + ADP <=> ATP + GDP(2-) | intracellular | 2.7.4.6, 2.7.4.8 | CKR_1510 or CKR_3137 or MetaCyc_GJNQ_1555_MONOMER | -
MNXR55786_i: GTP phosphohydrolase | H(+) + H2O + GTP <=> H(+) + GDP(2-) + phosphate | intracellular | 3.6.1.15, 3.6.1.3, 3.6.1.5, 3.6.5.-, 3.6.5.1, 3.6.5.2, 3.6.5.3, 3.6.5.4, 3.6.5.5, 3.6.5.6, 3.6.5.n1 | MetaCyc_GJNQ_831_MONOMER | -
MNXR55861_i: ATP:D-ribose-5-phosphate diphosphotransferase | H(+) + AMP + 5-phosphoribosyl diphosphate <=> ATP + D-ribose 5-phosphate | intracellular | 2.7.6.1 | CKR_0122 or MetaCyc_GJNQ_139_MONOMER | -
MNXR55844_i: D-Ribose 1,5-phosphomutase | alpha-D-ribose 1-phosphate(2-) <=> D-ribose 5-phosphate | intracellular | 5.4.2.2, 5.4.2.7 | CKR_1139 or CKR_2818 or MetaCyc_GJNQ_1184_MONOMER | -
MNXR54983_i: ADP-ribose ribophosphohydrolase | H2O + ADP-D-ribose <=> 2 H(+) + AMP + D-ribose 5-phosphate | intracellular | 3.6.1.-, 3.6.1.13, 3.6.1.21, 3.6.1.53 | CKR_1135 or CKR_2581 | -
MNXR4425_i: 1-(5-Phosphoribosyl)-5-amino-4-carboxyimidazole:L-aspartate ligase (ADP-forming) | H(+) + (2S)-2-[5-amino-1-(5-O-phosphonato-beta-D-ribosyl)imidazole-4-carboxamido]succinate + ADP + phosphate <=> ATP + L-aspartate(1-) + 5-amino-1-(5-phosphonato-D-ribosyl)imidazole-4-carboxylate | intracellular | 6.3.2.6 | CKR_2384 or MetaCyc_GJNQ_2429_MONOMER | -
MNXR591_i: 5-carboxyamino-1-(5-phospho-D-ribosyl)imidazole carboxymutase | 5-amino-1-(5-phosphonato-D-ribosyl)imidazole-4-carboxylate <=> 5-carboxylatoamino-1-(5-O-phosphonato-D-ribosyl)imidazole(3-) | intracellular | 5.4.99.18 | CKR_2385 or MetaCyc_GJNQ_2430_MONOMER | -
MNXR883_i: ATP:ADP phosphatransferase | ATP + ADP <=> ATP + ADP | intracellular | 2.4.2.12, 2.7.4.6, 3.6.4.10 | CKR_1510 or CKR_3137 | -
MNXR479_i: ATP:AMP phosphotransferase | AMP + ATP <=> 2 ADP | intracellular | 2.7.4.3 | CKR_0204 or MetaCyc_GJNQ_237_MONOMER | -
MNXR55766_i: ATP:IDP phosphotransferase | H(+) + ATP + IDP <=> ITP(3-) + ADP | intracellular | 2.7.4.6 | CKR_1510 | -
MNXR55609_i: guanosine 3'-diphosphate 5'-triphosphate 5'-phosphohydrolase | 2 H(+) + guanosine 3',5'-bis(diphosphate) + phosphate <=> H(+) + guanosine 3'-diphosphate 5'-triphosphate + H2O | intracellular | 3.6.1.11, 3.6.1.40 | CKR_1982 or CKR_1983 | -
MNXR55610_i: ATP:GTP 3'-diphosphotransferase | H(+) + AMP + guanosine 3'-diphosphate 5'-triphosphate <=> ATP + GTP | intracellular | 2.7.6.5 | CKR_2771 or CKR_3184 | -
MNXR55758_i: ATP:dIDP phosphotransferase | dIDP + ATP <=> dITP + ADP | intracellular | 2.7.4.6 | CKR_1510 | -
MNXR486_i: ATP:adenosine 5'-phosphotransferase | H(+) + AMP + ADP <=> adenosine + ATP | intracellular | 2.7.1.20, 2.7.1.74 | CKR_0901 | -
MNXR3880_i: Adenosine 5'-monophosphate phosphohydrolase | adenosine + phosphate <=> AMP + H2O | intracellular | 3.1.3.1, 3.1.3.2, 3.1.3.31, 3.1.3.5, 3.1.3.6, 3.6.1.11, 3.6.1.5, 3.6.1.9 | CKR_0901 | -
MNXR4522_i: Adenosine:phosphate alpha-D-ribosyltransferase | adenosine + phosphate <=> adenine + alpha-D-ribose 1-phosphate(2-) | intracellular | 2.4.2.1, 2.4.2.28 | CKR_1495 | -
MNXR56080_i: Adenosine ribohydrolase | H2O + adenosine <=> adenine + beta-D-ribose | intracellular | 3.2.2.1, 3.2.2.7, 3.2.2.8 | CKR_1495 | -
MNXR4524_i: guanosine:phosphate alpha-D-ribosyltransferase | guanine + alpha-D-ribose 1-phosphate(2-) <=> guanosine + phosphate | intracellular | 2.4.2.1, 2.4.2.15 | CKR_1495 | -
MNXR55024_i: Allantoin amidohydrolase | H2O + Allantoin <=> H(+) + allantoate | intracellular | 3.5.2.5 | MetaCyc_GJNQ_2162_MONOMER | -

Genes: CKR_3137, CKR_1510, CKR_0052, CKR_1538, CKR_3312, MetaCyc_GJNQ_3203_MONOMER, CKR_0122, MetaCyc_GJNQ_139_MONOMER, CKR_1139, CKR_2818, MetaCyc_GJNQ_1184_MONOMER, CKR_2383, MetaCyc_GJNQ_2428_MONOMER, CKR_2379, MetaCyc_GJNQ_2424_MONOMER, CKR_2381, CKR_0385, CKR_2380, MetaCyc_GJNQ_2426_MONOMER, CKR_2382, MetaCyc_GJNQ_2427_MONOMER, MetaCyc_GJNQ_2425_MONOMER, CKR_1349, MetaCyc_GJNQ_1394_MONOMER, CKR_2384, MetaCyc_GJNQ_2429_MONOMER, CKR_1332, CKR_3179, CKR_0175, CKR_0176, CKR_0211, CKR_1262, CKR_3320, CKR_0002, CKR_0594, CKR_0806, CKR_1321, CKR_3139, CKR_3354, CKR_3380, CKR_P20, MetaCyc_GJNQ_1555_MONOMER, CKR_0204, MetaCyc_GJNQ_237_MONOMER, CKR_0070, MetaCyc_GJNQ_80_MONOMER, CKR_0901, CKR_2772, MetaCyc_GJNQ_2821_MONOMER, CKR_0749, MetaCyc_GJNQ_783_MONOMER, CKR_1495, CKR_0410, MetaCyc_GJNQ_443_MONOMER, CKR_0411, MetaCyc_GJNQ_444_MONOMER, MetaCyc_GJNQ_2174_MONOMER, CKR_0140, CKR_1261, CKR_2529, MetaCyc_GJNQ_1306_MONOMER, CKR_1982, CKR_1983, CKR_2771, CKR_3184, CKR_1667, CKR_1668, MetaCyc_GJNQ_1713_MONOMER, CKR_1671, MetaCyc_GJNQ_1712_MONOMER, CKR_1182, MetaCyc_GJNQ_1227_MONOMER, CKR_3053, CKR_0853, CKR_1135, CKR_2581, CKR_2385, MetaCyc_GJNQ_2430_MONOMER, MetaCyc_GJNQ_2162_MONOMER, MetaCyc_GJNQ_2164_MONOMER, MetaCyc_GJNQ_831_MONOMER